Transport, Outer Membrane in Neisseria mucosa C102
Subsystem of EMBL GEMs Neisseria mucosa C102, a genome-scale metabolic model of Neisseria mucosa C102. It holds 17 reactions and 2 genes.
The model file names no subsystems; reactions are grouped by the subsystem or pathway that their identifiers have in BiGG, VMH, KEGG or MetaCyc, so a group may be only a fragment of its pathway.

- 4-Hydroxybenzoate [extracellular space] <-> 4-Hydroxybenzoate [periplasm]. 4-Hydroxybenzoate transport (extracellular), encoded by WP_003747310.1.
- Benzoate [extracellular space] <-> Benzoate [periplasm]. Benzoate transport via diffusion (extracellular to periplasm), encoded by WP_003747310.1.
- Chromate [extracellular space] <-> Chromate [periplasm]. Cromate transport via diffusion (extracellular to periplasm), encoded by WP_003747310.1.
- Dodecanoate (n-C12:0) [extracellular space] -> Dodecanoate (n-C12:0) [periplasm]. Fatty acid (dodecanoate) transport via facilitated irreversible diffusion (extracellular to periplasm), encoded by WP_003749227.1.
- Fe(III)hydroxamate [extracellular space] + H+ [periplasm] -> H+ [cytosol] + Fe(III)hydroxamate [periplasm]. Fe(III)hydroxamine transport via ton system (extracellular), no gene assigned.
- Ferrichrome [extracellular space] + H+ [periplasm] -> H+ [cytosol] + Ferrichrome [periplasm]. Ferrichrome transport via ton system (extracellular), no gene assigned.
- Guanine [extracellular space] <-> Guanine [periplasm]. Guanine transport via diffusion (extracellular to periplasm), encoded by WP_003747310.1.
- Hexadecanoate (n-C16:0) [extracellular space] -> Hexadecanoate (n-C16:0) [periplasm]. Hexadecanoate transport via facilitated irreversible diffusion (extracellular to periplasm), encoded by WP_003749227.1.
- Hexadecenoate (n-C16:1) [extracellular space] -> Hexadecenoate (n-C16:1) [periplasm]. Hexadecenoate transport via facilitated irreversible diffusion (extracellular to periplasm), encoded by WP_003749227.1.
- KDO(2)-lipid IV(A) [periplasm] -> KDO(2)-lipid IV(A) [extracellular space]. KDO(2)-lipid IV A transport via vector (periplasm to extracellular), no gene assigned.
- Octadecanoate (n-C18:0) [extracellular space] -> Octadecanoate (n-C18:0) [periplasm]. Octadecanoate transport via facilitated irreversible diffusion (extracellular to periplasm), encoded by WP_003749227.1.
- Octadecenoate (n-C18:1) [extracellular space] -> Octadecenoate (n-C18:1) [periplasm]. Octadecenoate (n-C18:1) transport via facilitated irreversible diffusion (extracellular to periplasm), encoded by WP_003749227.1.
- Oxalate [extracellular space] <-> Oxalate [periplasm]. Oxalate:Formate antiporter (extracellular to periplasm), encoded by WP_003747310.1.
- Protoheme [periplasm] -> Protoheme [extracellular space]. Protoheme transport irreversible out via diffusion (periplasm to extracellular), no gene assigned.
- Toluene [extracellular space] <-> Toluene [periplasm]. Toluene  outer membrane porin transport, encoded by WP_003747310.1.
- Tetradecanoate (n-C14:0) [extracellular space] -> Tetradecanoate (n-C14:0) [periplasm]. Tetradecanoate transport via facilitated irreversible diffusion (extracellular to periplasm), encoded by WP_003749227.1.
- Tetradecenoate (n-C14:1) [extracellular space] -> Tetradecenoate (n-C14:1) [periplasm]. Tetradecenoate transport via facilitated irreversible diffusion (extracellular to periplasm), encoded by WP_003749227.1.

Genes: WP_003747310.1, WP_003749227.1